One subsystem of AGORA2 Enterococcus faecium 9930238 2, a genome-scale metabolic model of Enterococcus faecium 9930238 2, version 2.01: 112 reactions and 19 genes.

reaction | equation | compartment | EC | gene rule | PMID
14-methyl-hexa-decanoyl-ACP[acyl-carrier-protein] transferase | 14-methyl-hexa-decanoyl-ACP + CoA ⇌ acyl carrier protein + fa12coa,Anteiso-C17:0 CoA Anteisoheptadecanoyl-CoA | cytosol | 2.3.1.180 | SGY_RS15245 | -
2-methylbutanoyl-CoA[acyl-carrier-protein] transferase | 2-methylbutanoyl-CoA(4-) + acyl carrier protein ⇌ 2-methylbutanoyl-ACP,2-methylbutyryl-ACP + CoA | cytosol | 2.3.1.180 | SGY_RS15245 | -
12-methyl-tetra-decanoyl-ACP[acyl-carrier-protein] transferase | 12-methyl-tetra-decanoyl-ACP + CoA ⇌ acyl carrier protein + fa4coa,Anteiso-C15:0 CoA Anteisopentadecanoyl-CoA | cytosol | 2.3.1.180 | SGY_RS15245 | -
2-methylpropionyl-CoA[acyl-carrier-protein] transferase | acyl carrier protein + isobutyryl-CoA(4-) ⇌ 2-methylpropionyl-ACP,isobutyryl-ACP + CoA | cytosol | 2.3.1.180 | SGY_RS15245 | -
14-methyl-pentadecanoyl-ACP[acyl-carrier-protein] transferase | 14-methyl-pentadecanoyl-ACP + CoA ⇌ acyl carrier protein + fa6coa,Iso-C16:0 CoA Isohexadecanoyl-CoA | cytosol | 2.3.1.180 | SGY_RS15245 | -
15-methyl-hexa-decanoyl-ACP[acyl-carrier-protein] transferase | 15-methyl-hexa-decanoyl-ACP + CoA ⇌ acyl carrier protein + fa11coa, Iso-C17:0 CoA Isoheptadecanoyl-CoA | cytosol | 2.3.1.180 | SGY_RS15245 | -
13-methyl-tetra-decanoyl-ACP[acyl-carrier-protein] transferase | 13-methyl-tetra-decanoyl-ACP + CoA ⇌ acyl carrier protein + fa3coa,Iso-C15:0 CoA Isopentadecanoyl-CoA | cytosol | 2.3.1.180 | SGY_RS15245 | -
12-methyl-tridecanoyl-ACP[acyl-carrier-protein] transferase | 12-methyl-tridecanoyl-ACP + CoA ⇌ acyl carrier protein + fa1coa,Iso-C14:0 CoA Isotetradecanoyl-CoA | cytosol | 2.3.1.180 | SGY_RS15245 | -
3-methylbutanoyl-CoA[acyl-carrier-protein] transferase | acyl carrier protein + Isovaleryl-CoA ⇌ 3-methylbutanoyl-ACP,isovaleryl-ACP + CoA | cytosol | 2.3.1.180 | SGY_RS15245 | -
hexadecanoyl-ACP[acyl-carrier-protein] transferase | CoA + Palmitoyl-ACP (n-C16:0ACP) ⇌ acyl carrier protein + Palmitoyl-CoA (n-C16:0CoA) | cytosol | 2.3.1.180 | SGY_RS15245 | -
stearyl-ACP[acyl-carrier-protein] transferase | CoA + Octadecanoyl-ACP (n-C18:0ACP) ⇌ acyl carrier protein + Stearoyl-CoA (n-C18:0CoA) | cytosol | 2.3.1.180 | SGY_RS15245 | -
tetradecanoyl-ACP[acyl-carrier-protein] transferase | CoA + Myristoyl-ACP (n-C14:0ACP) ⇌ acyl carrier protein + Tetradecanoyl-CoA (n-C14:0CoA) | cytosol | 2.3.1.180 | SGY_RS15245 | -
myristoyl-1-acylglycerol-3-phosphate O-acyltransferase | 1-tetradecanoyl-sn-glycerol 3-phosphate + Tetradecanoyl-CoA (n-C14:0CoA) → CoA + 1,2-ditetradecanoyl-sn-glycerol 3-phosphate | cytosol | 2.3.1.51 | SGY_RS06330 | -
CDP-diacylglycerol synthetase (n-C14:0) | CTP + H+ + 1,2-ditetradecanoyl-sn-glycerol 3-phosphate → CDP-1,2-ditetradecanoylglycerol + Diphosphate | cytosol | 2.7.7.41 | SGY_RS10250 | -
Phosphatidylglycerol synthase (n-C14:0) | CDP-1,2-ditetradecanoylglycerol + Glycerol 3-phosphate → CMP + H+ + Phosphatidylglycerophosphate (ditetradecanoyl, n-C14:0) | cytosol | 2.7.8.5 | SGY_RS05435 or SGY_RS04600 | -
stearoyl-1-acylglycerol-3-phosphate O-acyltransferase | 1-octadecanoyl-sn-glycerol 3-phosphate + Stearoyl-CoA (n-C18:0CoA) → CoA + 1,2-dioctadecanoyl-sn-glycerol 3-phosphate | cytosol | 2.3.1.51 | SGY_RS06330 | -
CDP-diacylglycerol synthetase (n-C18:0) | CTP + H+ + 1,2-dioctadecanoyl-sn-glycerol 3-phosphate → CDP-1,2-dioctadecanoylglycerol + Diphosphate | cytosol | 2.7.7.41 | SGY_RS10250 | -
Phosphatidylglycerol synthase (n-C18:0) | CDP-1,2-dioctadecanoylglycerol + Glycerol 3-phosphate → CMP + H+ + Phosphatidylglycerophosphate (dioctadecanoyl, n-C18:0) | cytosol | 2.7.8.5 | SGY_RS04600 or SGY_RS05435 | -
phosphatidylglycerol phosphate phosphatase (n-C18:0) | H2O + Phosphatidylglycerophosphate (dioctadecanoyl, n-C18:0) → Phosphatidylglycerol (dioctadecanoyl, n-C18:0) + phosphate | cytosol | 3.1.3.27 | - | -
stearoyl-cardiolipin synthase | 2 Phosphatidylglycerol (dioctadecanoyl, n-C18:0) ⇌ cardiolipin (tetraoctadecanoyl, n-C18:0) + Glycerol | cytosol | 2.7.8.- | SGY_RS13150 or SGY_RS09080 | -
myristoyl-cardiolipin synthase | 2 Phosphatidylglycerol (ditetradecanoyl, n-C14:0) ⇌ cardiolipin (tetratetradecanoyl, n-C14:0) + Glycerol | cytosol | 2.7.8.- | SGY_RS09080 or SGY_RS13150 | -
palmitoyl-cardiolipin synthase | 2 Phosphatidylglycerol (dihexadecanoyl, n-C16:0) ⇌ cardiolipin (tetrahexadecanoyl, n-C16:0) + Glycerol | cytosol | 2.7.8.- | SGY_RS13150 or SGY_RS09080 | -
anteisopentadecanoyl-cardiolipin synthase | 2 Phosphatidylglycerol (12-methyl-tetradecanoyl, anteiso-C15) ⇌ cardiolipin (12-methyl-tetradecanoyl, anteiso-C15) + Glycerol | cytosol | 2.7.8.- | SGY_RS09080 or SGY_RS13150 | -
anteisoheptadecanoyl-cardiolipin synthase | 2 Phosphatidylglycerol (14-methyl-hexadecanoyl, anteiso-C17) ⇌ cardiolipin (14-methyl-hexadecanoyl, anteiso-C17) + Glycerol | cytosol | 2.7.8.- | SGY_RS13150 or SGY_RS09080 | -
isotetradecanoyl-cardiolipin synthase | 2 Phosphatidylglycerol (12-methyltridecanoyl, iso-C14) ⇌ cardiolipin (12-methyl-tridecanoyl, iso-C14) + Glycerol | cytosol | 2.7.8.- | SGY_RS09080 or SGY_RS13150 | -
isopentadecanoyl-cardiolipin synthase | 2 Phosphatidylglycerol (13-methyltetradecanoyl, iso-C15) ⇌ cardiolipin (13-methyl-tetradecanoyl, iso-C15) + Glycerol | cytosol | 2.7.8.- | SGY_RS13150 or SGY_RS09080 | -
isohexadecanoyl-cardiolipin synthase | 2 Phosphatidylglycerol (14-methylpentadecanoyl, iso-C16) ⇌ cardiolipin (14-methyl-pentadecanoyl, iso-C16) + Glycerol | cytosol | 2.7.8.- | SGY_RS13150 or SGY_RS09080 | -
isoheptadecanoyl-cardiolipin synthase | 2 Phosphatidylglycerol (15-methyl-hexadecanoyl, iso-C17) ⇌ cardiolipin (15-methyl-hexadecanoyl, iso-C17) + Glycerol | cytosol | 2.7.8.- | SGY_RS13150 or SGY_RS09080 | -
Glycerol dehydrogenase | Glycerol + NAD+ → glycerone + H+ + NADH | cytosol | 1.1.1.6 | SGY_RS11140 or SGY_RS07115 | -
Glycerol Kinase | ATP + Glycerol → ADP + Glycerol 3-phosphate + H+ | cytosol | 2.7.1.30 | SGY_RS04580 | -
glycerol-3-phosphate acyltransferase (C12:0) | Dodecanoyl-ACP (n-C12:0ACP) + Glycerol 3-phosphate → 1-acyl-sn-glycerol 3-phosphate(2-) + acyl carrier protein | cytosol | 2.3.1.15 | SGY_RS03700 and SGY_RS12800 | -
1-tetradecanoyl-sn-glycerol 3-phosphate O-acyltransferase (n-C12:0) | 1-acyl-sn-glycerol 3-phosphate(2-) + Dodecanoyl-ACP (n-C12:0ACP) → acyl carrier protein + 1,2-didodecanoyl-sn-glycerol 3-phosphate | cytosol | 2.3.1.51 | SGY_RS06330 | -
CDP-diacylglycerol synthetase (n-C12:0) | CTP + H+ + 1,2-didodecanoyl-sn-glycerol 3-phosphate → CDP-1,2-didodecanoylglycerol + Diphosphate | cytosol | 2.7.7.41 | SGY_RS10250 | -
Phosphatidylglycerol synthase (n-C12:0) | CDP-1,2-didodecanoylglycerol + Glycerol 3-phosphate → CMP + H+ + Phosphatidylglycerophosphate (didodecanoyl, n-C12:0) | cytosol | 2.7.8.5 | SGY_RS05435 or SGY_RS04600 | -
glycerol-3-phosphate acyltransferase (C14:0) | Glycerol 3-phosphate + Myristoyl-ACP (n-C14:0ACP) → 1-tetradecanoyl-sn-glycerol 3-phosphate + acyl carrier protein | cytosol | 2.3.1.15 | SGY_RS12800 and SGY_RS03700 | -
1-tetradecanoyl-sn-glycerol 3-phosphate O-acyltransferase (n-C14:0) | 1-tetradecanoyl-sn-glycerol 3-phosphate + Myristoyl-ACP (n-C14:0ACP) → acyl carrier protein + 1,2-ditetradecanoyl-sn-glycerol 3-phosphate | cytosol | 2.3.1.51 | SGY_RS06330 | -
glycerol-3-phosphate acyltransferase (C14:1) | Glycerol 3-phosphate + cis-tetradec-7-enoyl-[acyl-carrier protein] (n-C14:1) → 1-tetradec-7-enoyl-sn-glycerol 3-phosphate + acyl carrier protein | cytosol | 2.3.1.15 | SGY_RS12800 and SGY_RS03700 | -
1-tetradec-7-enoyl-sn-glycerol 3-phosphate O-acyltransferase (n-C14:1) | 1-tetradec-7-enoyl-sn-glycerol 3-phosphate + cis-tetradec-7-enoyl-[acyl-carrier protein] (n-C14:1) → acyl carrier protein + 1,2-ditetradec-7-enoyl-sn-glycerol 3-phosphate | cytosol | 2.3.1.51 | SGY_RS06330 | -
CDP-diacylglycerol synthetase (n-C14:1) | CTP + H+ + 1,2-ditetradec-7-enoyl-sn-glycerol 3-phosphate → CDP-1,2-ditetradec-7-enoylglycerol + Diphosphate | cytosol | 2.7.7.41 | SGY_RS10250 | -
Phosphatidylglycerol synthase (n-C14:1) | CDP-1,2-ditetradec-7-enoylglycerol + Glycerol 3-phosphate → CMP + H+ + Phosphatidylglycerophosphate (ditetradec-7-enoyl, n-C14:1) | cytosol | 2.7.8.5 | SGY_RS05435 or SGY_RS04600 | -
glycerol-3-phosphate acyltransferase (C16:0) | Glycerol 3-phosphate + Palmitoyl-ACP (n-C16:0ACP) → 1-hexadecanoyl-sn-glycerol 3-phosphate + acyl carrier protein | cytosol | 2.3.1.15 | SGY_RS03700 and SGY_RS12800 | -
palmitoyl-1-acylglycerol-3-phosphate O-acyltransferase | 1-hexadecanoyl-sn-glycerol 3-phosphate + Palmitoyl-CoA (n-C16:0CoA) → CoA + 1,2-dihexadecanoyl-sn-glycerol 3-phosphate | cytosol | 2.3.1.51 | SGY_RS06330 | -
CDP-diacylglycerol synthetase (n-C16:0) | CTP + H+ + 1,2-dihexadecanoyl-sn-glycerol 3-phosphate → CDP-1,2-dihexadecanoylglycerol + Diphosphate | cytosol | 2.7.7.41 | SGY_RS10250 | -
Phosphatidylglycerol synthase (n-C16:0) | CDP-1,2-dihexadecanoylglycerol + Glycerol 3-phosphate → CMP + H+ + Phosphatidylglycerophosphate (dihexadecanoyl, n-C16:0) | cytosol | 2.7.8.5 | SGY_RS04600 or SGY_RS05435 | -
1-hexadecanoyl-sn-glycerol 3-phosphate O-acyltransferase (n-C16:0) | 1-hexadecanoyl-sn-glycerol 3-phosphate + Palmitoyl-ACP (n-C16:0ACP) → acyl carrier protein + 1,2-dihexadecanoyl-sn-glycerol 3-phosphate | cytosol | 2.3.1.51 | SGY_RS06330 | -
glycerol-3-phosphate acyltransferase (C16:1) | Glycerol 3-phosphate + cis-hexadec-9-enoyl-[acyl-carrier protein] (n-C16:1) → 1-hexadec-9-enoyl-sn-glycerol 3-phosphate + acyl carrier protein | cytosol | 2.3.1.15 | SGY_RS03700 and SGY_RS12800 | -
1-hexadec-7-enoyl-sn-glycerol 3-phosphate O-acyltransferase (n-C16:1) | 1-hexadec-9-enoyl-sn-glycerol 3-phosphate + cis-hexadec-9-enoyl-[acyl-carrier protein] (n-C16:1) → acyl carrier protein + 1,2-dihexadec-9-enoyl-sn-glycerol 3-phosphate | cytosol | 2.3.1.51 | SGY_RS06330 | -
CDP-diacylglycerol synthetase (n-C16:1) | CTP + H+ + 1,2-dihexadec-9-enoyl-sn-glycerol 3-phosphate → CDP-1,2-dihexadec-9-enoylglycerol + Diphosphate | cytosol | 2.7.7.41 | SGY_RS10250 | -
Phosphatidylglycerol synthase (n-C16:1) | CDP-1,2-dihexadec-9-enoylglycerol + Glycerol 3-phosphate → CMP + H+ + Phosphatidylglycerophosphate (dihexadec-9-enoyl, n-C16:1) | cytosol | 2.7.8.5 | SGY_RS05435 or SGY_RS04600 | -
glycerol-3-phosphate acyltransferase (C18:0) | Glycerol 3-phosphate + Octadecanoyl-ACP (n-C18:0ACP) → 1-octadecanoyl-sn-glycerol 3-phosphate + acyl carrier protein | cytosol | 2.3.1.15 | SGY_RS12800 and SGY_RS03700 | -
1-octadecanoyl-sn-glycerol 3-phosphate O-acyltransferase (n-C18:0) | 1-octadecanoyl-sn-glycerol 3-phosphate + Octadecanoyl-ACP (n-C18:0ACP) → acyl carrier protein + 1,2-dioctadecanoyl-sn-glycerol 3-phosphate | cytosol | 2.3.1.51 | SGY_RS06330 | -
glycerol-3-phosphate acyltransferase (C18:1) | Glycerol 3-phosphate + cis-octadec-11-enoyl-[acyl-carrier protein] (n-C18:1) → 1-octadec-11-enoyl-sn-glycerol 3-phosphate + acyl carrier protein | cytosol | 2.3.1.15 | SGY_RS03700 and SGY_RS12800 | -
1-octadec-7-enoyl-sn-glycerol 3-phosphate O-acyltransferase (n-C18:1) | 1-octadec-11-enoyl-sn-glycerol 3-phosphate + cis-octadec-11-enoyl-[acyl-carrier protein] (n-C18:1) → acyl carrier protein + 1,2-dioctadec-11-enoyl-sn-glycerol 3-phosphate | cytosol | 2.3.1.51 | SGY_RS06330 | -
CDP-diacylglycerol synthetase (n-C18:1) | CTP + H+ + 1,2-dioctadec-11-enoyl-sn-glycerol 3-phosphate → CDP-1,2-dioctadec-11-enoylglycerol + Diphosphate | cytosol | 2.7.7.41 | SGY_RS10250 | -
Phosphatidylglycerol synthase (n-C18:1) | CDP-1,2-dioctadec-11-enoylglycerol + Glycerol 3-phosphate → CMP + H+ + Phosphatidylglycerophosphate (dioctadec-11-enoyl, n-C18:1) | cytosol | 2.7.8.5 | SGY_RS04600 or SGY_RS05435 | -
anteisopentadecanoyl-glycerol-3-phosphate O-acyltransferase | fa4coa,Anteiso-C15:0 CoA Anteisopentadecanoyl-CoA + Glycerol 3-phosphate + H+ → 1-anteisopentadecanoyl-sn-glycerol 3-phosphate (12-methyl-tetradecanoyl, anteiso-C15) + CoA | cytosol | 2.3.1.15 | SGY_RS03700 and SGY_RS12800 | -
anteisopentadecanoyl-1-acylglycerol-3-phosphate O-acyltransferase | 1-anteisopentadecanoyl-sn-glycerol 3-phosphate (12-methyl-tetradecanoyl, anteiso-C15) + fa4coa,Anteiso-C15:0 CoA Anteisopentadecanoyl-CoA → CoA + H+ + 1,2-dianteisopentadecanoyl-sn-glycerol 3-phosphate (12-methyl-tetradecanoyl, anteiso-C15) | cytosol | 2.3.1.51 | SGY_RS06330 | -
anteisopentadecanoyl-phosphatidate cytidylyltransferase | CTP + H+ + 1,2-dianteisopentadecanoyl-sn-glycerol 3-phosphate (12-methyl-tetradecanoyl, anteiso-C15) → CDP-1,2-dianteisopentadecanoylglycerol (12-methyl-tetradecanoyl, anteiso-C15) + Diphosphate | cytosol | 2.7.7.41 | SGY_RS10250 | -
anteisopentadecanoyl-CDPdiacylglycerolsn-glycerol-3-phosphate 3-phosphatidyltransferase | CDP-1,2-dianteisopentadecanoylglycerol (12-methyl-tetradecanoyl, anteiso-C15) + Glycerol 3-phosphate → CMP + H+ + Phosphatidylglycerophosphate (12-methyl-tetradecanoyl, anteiso-C15) | cytosol | 2.7.8.5 | SGY_RS04600 or SGY_RS05435 | -
anteisoheptadecanoyl-glycerol-3-phosphate O-acyltransferase | fa12coa,Anteiso-C17:0 CoA Anteisoheptadecanoyl-CoA + Glycerol 3-phosphate → 1-anteisoheptadecanoyl-sn-glycerol 3-phosphate (14-methyl-hexadecanoyl, anteiso-C17) + CoA | cytosol | 2.3.1.15 | SGY_RS03700 and SGY_RS12800 | -
anteisoheptadecanoyl-1-acylglycerol-3-phosphate O-acyltransferase | 1-anteisoheptadecanoyl-sn-glycerol 3-phosphate (14-methyl-hexadecanoyl, anteiso-C17) + fa12coa,Anteiso-C17:0 CoA Anteisoheptadecanoyl-CoA → CoA + 1,2-dianteisoheptadecanoyl-sn-glycerol 3-phosphate (14-methyl-hexadecanoyl, anteiso-C17) | cytosol | 2.3.1.51 | SGY_RS06330 | -
anteisoheptadecanoyl-phosphatidate cytidylyltransferase | CTP + H+ + 1,2-dianteisoheptadecanoyl-sn-glycerol 3-phosphate (14-methyl-hexadecanoyl, anteiso-C17) → CDP-1,2-dianteisoheptadecanoylglycerol (14-methyl-hexadecanoyl, anteiso-C17) + Diphosphate | cytosol | 2.7.7.41 | SGY_RS10250 | -
anteisoheptadecanoyl-CDPdiacylglycerolsn-glycerol-3-phosphate 3-phosphatidyltransferase | CDP-1,2-dianteisoheptadecanoylglycerol (14-methyl-hexadecanoyl, anteiso-C17) + Glycerol 3-phosphate → CMP + H+ + Phosphatidylglycerophosphate (14-methyl-hexadecanoyl, anteiso-C17) | cytosol | 2.7.8.5 | SGY_RS04600 or SGY_RS05435 | -
anteisoheptadecanoyl-Phosphatidylglycerophosphate phosphohydrolase | H2O + Phosphatidylglycerophosphate (14-methyl-hexadecanoyl, anteiso-C17) → Phosphatidylglycerol (14-methyl-hexadecanoyl, anteiso-C17) + phosphate | cytosol | 3.1.3.27 | - | -
anteisoheptadecanoyl-CDPdiacylglycerol-serine O-phosphatidyltransferase | CDP-1,2-dianteisoheptadecanoylglycerol (14-methyl-hexadecanoyl, anteiso-C17) + L-serine → CMP + H+ + Phosphatidylserine (14-methyl-hexadecanoyl, anteiso-C17) | cytosol | 2.7.8.8 | - | -
anteisoheptadecanoyl-phosphatidylserine decarboxylase | H+ + Phosphatidylserine (14-methyl-hexadecanoyl, anteiso-C17) → CO2 + Phosphatidylethanolamine (14-methyl-hexadecanoyl, anteiso-C17) | cytosol | 4.1.1.65 | - | -
anteisoheptadecanoyl-phosphatidic acid phosphatase | H2O + 1,2-dianteisoheptadecanoyl-sn-glycerol 3-phosphate (14-methyl-hexadecanoyl, anteiso-C17) → 1,2-Dianteisoheptadecanoyl-sn-glycerol + phosphate | cytosol | 3.1.3.4 | - | -
anteisoheptadecanoyl-UDP-glucosyltransferase (monoglucosyl) | 1,2-Dianteisoheptadecanoyl-sn-glycerol + UDPglucose ⇌ H+ + Monoglucosyl-1,2 dianteisoheptadecanoylglycerol + UDP | cytosol | - | - | -
anteisoheptadecanoyl-UDP-glucosyltransferase (diglucosyl) | Monoglucosyl-1,2 dianteisoheptadecanoylglycerol + UDPglucose ⇌ Diglucosyl-1,2 dianteisoheptadecanoylglycerol + H+ + UDP | cytosol | - | - | -
anteisoheptadecanoyl-Diacylglycerol kinase | 1,2-Dianteisoheptadecanoyl-sn-glycerol + ATP → ADP + H+ + 1,2-dianteisoheptadecanoyl-sn-glycerol 3-phosphate (14-methyl-hexadecanoyl, anteiso-C17) | cytosol | 2.7.1.107 | SGY_RS09305 | -
isotetradecanoyl-glycerol-3-phosphate O-acyltransferase | Glycerol 3-phosphate + H+ + fa1coa,Iso-C14:0 CoA Isotetradecanoyl-CoA → 1-isotetradecanoyl-sn-glycerol 3-phosphate (12-methyl-tridecanoyl, iso-C14) + CoA | cytosol | 2.3.1.15 | SGY_RS03700 and SGY_RS12800 | -
isotetradecanoyl-1-acylglycerol-3-phosphate O-acyltransferase | 1-isotetradecanoyl-sn-glycerol 3-phosphate (12-methyl-tridecanoyl, iso-C14) + fa1coa,Iso-C14:0 CoA Isotetradecanoyl-CoA → CoA + H+ + 1,2-diisotetradecanoyl-sn-glycerol 3-phosphate (12-methyl-tridecanoyl, iso-C14) | cytosol | 2.3.1.51 | SGY_RS06330 | -
isotetradecanoyl-phosphatidate cytidylyltransferase | CTP + H+ + 1,2-diisotetradecanoyl-sn-glycerol 3-phosphate (12-methyl-tridecanoyl, iso-C14) → CDP-1,2-diisotetradecanoylglycerol (12-methyl-tridecanoyl, iso-C14) + Diphosphate | cytosol | 2.7.7.41 | SGY_RS10250 | -
isotetradecanoyl-CDPdiacylglycerolsn-glycerol-3-phosphate 3-phosphatidyltransferase | CDP-1,2-diisotetradecanoylglycerol (12-methyl-tridecanoyl, iso-C14) + Glycerol 3-phosphate → CMP + H+ + Phosphatidylglycerophosphate (12-methyltridecanoyl, iso-C14) | cytosol | 2.7.8.5 | SGY_RS04600 or SGY_RS05435 | -
isopentadecanoyl-glycerol-3-phosphate O-acyltransferase | Glycerol 3-phosphate + H+ + fa3coa,Iso-C15:0 CoA Isopentadecanoyl-CoA → 1-isopentadecanoyl-sn-glycerol 3-phosphate (13-methyl-tetradecanoyl, iso-C15) + CoA | cytosol | 2.3.1.15 | SGY_RS03700 and SGY_RS12800 | -
isopentadecanoyl-1-acylglycerol-3-phosphate O-acyltransferase | 1-isopentadecanoyl-sn-glycerol 3-phosphate (13-methyl-tetradecanoyl, iso-C15) + fa3coa,Iso-C15:0 CoA Isopentadecanoyl-CoA → CoA + H+ + 1,2-diisopentadecanoyl-sn-glycerol 3-phosphate (13-methyl-tetradecanoyl, iso-C15) | cytosol | 2.3.1.51 | SGY_RS06330 | -
isopentadecanoyl-phosphatidate cytidylyltransferase | CTP + H+ + 1,2-diisopentadecanoyl-sn-glycerol 3-phosphate (13-methyl-tetradecanoyl, iso-C15) → CDP-1,2-diisopentadecanoylglycerol (13-methyl-tetradecanoyl, iso-C15) + Diphosphate | cytosol | 2.7.7.41 | SGY_RS10250 | -
isopentadecanoyl-CDPdiacylglycerolsn-glycerol-3-phosphate 3-phosphatidyltransferase | CDP-1,2-diisopentadecanoylglycerol (13-methyl-tetradecanoyl, iso-C15) + Glycerol 3-phosphate → CMP + H+ + Phosphatidylglycerophosphate (13-methyltetradecanoyl, iso-C15) | cytosol | 2.7.8.5 | SGY_RS04600 or SGY_RS05435 | -
isohexadecanoyl-glycerol-3-phosphate O-acyltransferase | Glycerol 3-phosphate + H+ + fa6coa,Iso-C16:0 CoA Isohexadecanoyl-CoA → 1-isohexadecanoyl-sn-glycerol 3-phosphate (14-methyl-pentadecanoyl, iso-C16) + CoA | cytosol | 2.3.1.15 | SGY_RS03700 and SGY_RS12800 | -
isohexadecanoyl-1-acylglycerol-3-phosphate O-acyltransferase | 1-isohexadecanoyl-sn-glycerol 3-phosphate (14-methyl-pentadecanoyl, iso-C16) + fa6coa,Iso-C16:0 CoA Isohexadecanoyl-CoA → CoA + H+ + 1,2-diisohexadecanoyl-sn-glycerol 3-phosphate (14-methyl-pentadecanoyl, iso-C16) | cytosol | 2.3.1.51 | SGY_RS06330 | -
isohexadecanoyl-phosphatidate cytidylyltransferase | CTP + H+ + 1,2-diisohexadecanoyl-sn-glycerol 3-phosphate (14-methyl-pentadecanoyl, iso-C16) → CDP-1,2-diisohexadecanoylglycerol (14-methyl-pentadecanoyl, iso-C16) + Diphosphate | cytosol | 2.7.7.41 | SGY_RS10250 | -
isohexadecanoyl-CDPdiacylglycerolsn-glycerol-3-phosphate 3-phosphatidyltransferase | CDP-1,2-diisohexadecanoylglycerol (14-methyl-pentadecanoyl, iso-C16) + Glycerol 3-phosphate → CMP + H+ + Phosphatidylglycerophosphate (14-methylpentadecanoyl, iso-C16) | cytosol | 2.7.8.5 | SGY_RS04600 or SGY_RS05435 | -
isoheptadecanoyl-glycerol-3-phosphate O-acyltransferase | Glycerol 3-phosphate + fa11coa, Iso-C17:0 CoA Isoheptadecanoyl-CoA → 1-isoheptadecanoyl-sn-glycerol 3-phosphate (15-methyl-hexadecanoyl, iso-C17) + CoA | cytosol | 2.3.1.15 | SGY_RS12800 and SGY_RS03700 | -
isoheptadecanoyl-1-acylglycerol-3-phosphate O-acyltransferase | 1-isoheptadecanoyl-sn-glycerol 3-phosphate (15-methyl-hexadecanoyl, iso-C17) + fa11coa, Iso-C17:0 CoA Isoheptadecanoyl-CoA → CoA + 1,2-diisoheptadecanoyl-sn-glycerol 3-phosphate (15-methyl-hexadecanoyl, iso-C17) | cytosol | 2.3.1.51 | SGY_RS06330 | -
isoheptadecanoyl-phosphatidate cytidylyltransferase | CTP + H+ + 1,2-diisoheptadecanoyl-sn-glycerol 3-phosphate (15-methyl-hexadecanoyl, iso-C17) → CDP-1,2-diisoheptadecanoylglycerol (15-methyl-hexadecanoyl, iso-C17) + Diphosphate | cytosol | 2.7.7.41 | SGY_RS10250 | -
isoheptadecanoyl-CDPdiacylglycerolsn-glycerol-3-phosphate 3-phosphatidyltransferase | CDP-1,2-diisoheptadecanoylglycerol (15-methyl-hexadecanoyl, iso-C17) + Glycerol 3-phosphate → CMP + H+ + Phosphatidylglycerophosphate (15-methyl-hexadecanoyl, iso-C17) | cytosol | 2.7.8.5 | SGY_RS05435 or SGY_RS04600 | -
isoheptadecanoyl-Phosphatidylglycerophosphate phosphohydrolase | H2O + Phosphatidylglycerophosphate (15-methyl-hexadecanoyl, iso-C17) → Phosphatidylglycerol (15-methyl-hexadecanoyl, iso-C17) + phosphate | cytosol | 3.1.3.27 | - | -
isoheptadecanoyl-CDPdiacylglycerol-serine O-phosphatidyltransferase | CDP-1,2-diisoheptadecanoylglycerol (15-methyl-hexadecanoyl, iso-C17) + L-serine → CMP + H+ + Phosphatidylserine (15-methyl-hexadecanoyl, iso-C17) | cytosol | 2.7.8.8 | - | -
isoheptadecanoyl-phosphatidylserine decarboxylase | H+ + Phosphatidylserine (15-methyl-hexadecanoyl, iso-C17) → CO2 + Phosphatidylethanolamine (15-methyl-hexadecanoyl, iso-C17) | cytosol | 4.1.1.65 | - | -
isoheptadecanoyl-phosphatidic acid phosphatase | H2O + 1,2-diisoheptadecanoyl-sn-glycerol 3-phosphate (15-methyl-hexadecanoyl, iso-C17) → 1,2-Diisoheptadecanoyl-sn-glycerol + phosphate | cytosol | 3.1.3.4 | - | -
isoheptadecanoyl-Diacylglycerol kinase | 1,2-Diisoheptadecanoyl-sn-glycerol + ATP → ADP + H+ + 1,2-diisoheptadecanoyl-sn-glycerol 3-phosphate (15-methyl-hexadecanoyl, iso-C17) | cytosol | 2.7.1.107 | SGY_RS09305 | -
glycerol-3-phosphate cytidylyltransferase | CTP + Glycerol 3-phosphate + H+ → CDPglycerol + Diphosphate | cytosol | 2.7.7.39 | - | -
Glycerol-3-Phosphate Dehydrogenase (NAD) | Glycerol 3-phosphate + NAD+ ⇌ Dihydroxyacetone phosphate + H+ + NADH | cytosol | 1.1.1.94 | SGY_RS07325 or SGY_RS09155 | -
glycerol-3-phosphate dehydrogenase (NADP) | Glycerol 3-phosphate + NADP+ → Dihydroxyacetone phosphate + H+ + NADPH | cytosol | 1.1.1.94 | SGY_RS07325 or SGY_RS09155 | -
glycerol 3 phosphate oxidase | Glycerol 3-phosphate + O2 → Dihydroxyacetone phosphate + Hydrogen peroxide | cytosol | 1.1.3.21 | SGY_RS04585 | -
Phosphatidylserine syntase (n-C18:0) | CDP-1,2-dioctadecanoylglycerol + L-serine → CMP + H+ + phosphatidylserine (dioctadecanoyl, n-C18:0) | cytosol | 2.7.8.8 | - | -
Phosphatidylserine decarboxylase (n-C18:0) | H+ + phosphatidylserine (dioctadecanoyl, n-C18:0) → CO2 + phosphatidylethanolamine (dioctadecanoyl, n-C18:0) | cytosol | 4.1.1.65 | - | -
apolipoprotein N acyl transferase | Acetyl-CoA + H2O + 2,3,4,5-Tetrahydrodipicolinate ⇌ N Acetyl L 2 amino 6 oxopimelate + CoA | cytosol | 2.3.1.- | 1157440.3.1158.peg | -
diacylglycerol kinase (n-C12:0) | 1,2-Diacyl-sn-glycerol (didodecanoyl, n-C12:0) + ATP → ADP + H+ + 1,2-didodecanoyl-sn-glycerol 3-phosphate | cytosol | 2.7.1.107 | SGY_RS09305 | -
diacylglycerol kinase (n-C14:0) | 1,2-Diacyl-sn-glycerol (ditetradecanoyl, n-C14:0) + ATP → ADP + H+ + 1,2-ditetradecanoyl-sn-glycerol 3-phosphate | cytosol | 2.7.1.107 | SGY_RS09305 | -
diacylglycerol kinase (n-C14:1) | 1,2-Diacyl-sn-glycerol (ditetradec-7-enoyl, n-C14:1) + ATP → ADP + H+ + 1,2-ditetradec-7-enoyl-sn-glycerol 3-phosphate | cytosol | 2.7.1.107 | SGY_RS09305 | -
diacylglycerol kinase (n-C16:0) | 1,2-Diacyl-sn-glycerol (dihexadecanoyl, n-C16:0) + ATP → ADP + H+ + 1,2-dihexadecanoyl-sn-glycerol 3-phosphate | cytosol | 2.7.1.107 | SGY_RS09305 | -
diacylglycerol kinase (n-C16:1) | 1,2-Diacyl-sn-glycerol (dihexadec-9-enoyl, n-C16:1) + ATP → ADP + H+ + 1,2-dihexadec-9-enoyl-sn-glycerol 3-phosphate | cytosol | 2.7.1.107 | SGY_RS09305 | -
diacylglycerol kinase (n-C18:0) | 1,2-Diacyl-sn-glycerol (dioctadecanoyl, n-C18:0) + ATP → ADP + H+ + 1,2-dioctadecanoyl-sn-glycerol 3-phosphate | cytosol | 2.7.1.107 | SGY_RS09305 | -
diacylglycerol kinase (n-C18:1) | 1,2-Diacyl-sn-glycerol (dioctadec-11-enoyl, n-C18:1) + ATP → ADP + H+ + 1,2-dioctadec-11-enoyl-sn-glycerol 3-phosphate | cytosol | 2.7.1.107 | SGY_RS09305 | -
Glycerophosphodiester Phosphodiesterase (Glycerophosphocholine) | sn-Glycero-3-phosphocholine + H2O → Choline + Glycerol 3-phosphate + H+ | cytosol | 3.1.4.2, 3.1.4.46 | SGY_RS14345 or SGY_RS10030 | -
Glycerophosphodiester phosphodiesterase (Glycerophosphoethanolamine) | sn-Glycero-3-phosphoethanolamine + H2O → Ethanolamine + Glycerol 3-phosphate + H+ | cytosol | 3.1.4.46 | SGY_RS10030 or SGY_RS14345 | -
Glycerophosphodiester phosphodiesterase (Glycerophosphoglycerol) | Glycerophosphoglycerol + H2O → Glycerol 3-phosphate + Glycerol + H+ | cytosol | 3.1.4.46 | SGY_RS14345 or SGY_RS10030 | -
anteisopentadecanoyl-Diacylglycerol kinase | 1,2-Dianteisopentadecanoyl-sn-glycerol + ATP → ADP + H+ + 1,2-dianteisopentadecanoyl-sn-glycerol 3-phosphate (12-methyl-tetradecanoyl, anteiso-C15) | cytosol | 2.7.1.107 | SGY_RS09305 | -
isohexadecanoyl-Diacylglycerol kinase | 1,2-Diisohexadecanoyl-sn-glycerol + ATP → ADP + H+ + 1,2-diisohexadecanoyl-sn-glycerol 3-phosphate (14-methyl-pentadecanoyl, iso-C16) | cytosol | 2.7.1.107 | SGY_RS09305 | -
isopentadecanoyl-Diacylglycerol kinase | 1,2-Diisopentadecanoyl-sn-glycerol + ATP → ADP + H+ + 1,2-diisopentadecanoyl-sn-glycerol 3-phosphate (13-methyl-tetradecanoyl, iso-C15) | cytosol | 2.7.1.107 | SGY_RS09305 | -
isotetradecanoyl-Diacylglycerol kinase | 1,2-Diisotetradecanoyl-sn-glycerol + ATP → ADP + H+ + 1,2-diisotetradecanoyl-sn-glycerol 3-phosphate (12-methyl-tridecanoyl, iso-C14) | cytosol | 2.7.1.107 | SGY_RS09305 | -

Subsystem: Glycerophospholipid metabolism